A KEGG organism pathway
Organism: Brucella melitensis bv. 3 Ether (Prokaryotes > Bacteria > Alphaproteobacteria > Brucella)
Derived from the reference map by orthology, which does not show that the pathway is active here.

Reaction sequence 1
1. beta-D-Glucose 6-phosphate => D-Glucono-1,5-lactone 6-phosphate. beta-D-Glucose 6-phosphate + NADP+ <=> D-Glucono-1,5-lactone 6-phosphate + NADPH + H+ (R02736, EC 1.1.1.363, 1.1.1.49). Catalysed by glucose-6-phosphate 1-dehydrogenase: zwf (DK62_2670). Alternatively: beta-D-Glucose 6-phosphate + NAD+ <=> D-Glucono-1,5-lactone 6-phosphate + NADH + H+ (R10907, EC 1.1.1.363). Catalysed by glucose-6-phosphate 1-dehydrogenase: zwf.
2. D-Glucono-1,5-lactone 6-phosphate => 6-Phospho-D-gluconate. D-Glucono-1,5-lactone 6-phosphate + H2O <=> 6-Phospho-D-gluconate (R02035, EC 3.1.1.31). Catalysed by 6-phosphogluconolactonase: pgl (DK62_2669).
3. 6-Phospho-D-gluconate => D-Ribulose 5-phosphate. 6-Phospho-D-gluconate + NADP+ <=> D-Ribulose 5-phosphate + CO2 + NADPH + H+ (R01528, EC 1.1.1.44). Catalysed by 6-phosphogluconate dehydrogenase: gnd (DK62_2144). Alternatively: 6-Phospho-D-gluconate + NAD+ <=> D-Ribulose 5-phosphate + CO2 + NADH + H+ (R10221, EC 1.1.1.343). Catalysed by 6-phosphogluconate dehydrogenase: gnd.
4. D-Ribulose 5-phosphate <=> D-Xylulose 5-phosphate (R01529, EC 5.1.3.1). Catalysed by ribulose-phosphate 3-epimerase: rpe (DK62_561).
5. From the product of step 3: D-Ribulose 5-phosphate <=> D-Ribose 5-phosphate. D-Ribose 5-phosphate <=> D-Ribulose 5-phosphate (R01056, EC 5.3.1.6). Catalysed by ribose 5-phosphate isomerase A: rpiA (DK62_414).
6. D-Ribose 5-phosphate + D-Xylulose 5-phosphate <=> Sedoheptulose 7-phosphate + D-Glyceraldehyde 3-phosphate. Sedoheptulose 7-phosphate + D-Glyceraldehyde 3-phosphate <=> D-Ribose 5-phosphate + D-Xylulose 5-phosphate (R01641, EC 2.2.1.1). Catalysed by transketolase: tkt (DK62_1824).
7. Sedoheptulose 7-phosphate + D-Glyceraldehyde 3-phosphate <=> D-Erythrose 4-phosphate + D-Fructose 6-phosphate (R08575, EC 2.2.1.2). Catalysed by transaldolase: fsa (DK62_1760).
8. D-Erythrose 4-phosphate + D-Xylulose 5-phosphate <=> D-Fructose 6-phosphate + D-Glyceraldehyde 3-phosphate. D-Fructose 6-phosphate + D-Glyceraldehyde 3-phosphate <=> D-Erythrose 4-phosphate + D-Xylulose 5-phosphate (R01067, EC 2.2.1.1). Catalysed by transketolase: tkt.
9. D-Fructose 6-phosphate <=> alpha-D-Glucose 6-phosphate. alpha-D-Glucose 6-phosphate <=> D-Fructose 6-phosphate (R13199, EC 5.3.1.9). Catalysed by glucose-6-phosphate isomerase: DK62_1096.
10. alpha-D-Glucose 6-phosphate <=> beta-D-Glucose 6-phosphate (R02739, EC 5.3.1.9). Catalysed by glucose-6-phosphate isomerase: DK62_1096.

Reaction sequence 2
1. beta-D-Glucose 6-phosphate => D-Glucono-1,5-lactone 6-phosphate. Reaction R02736 (zwf), as in step 1 of reaction sequence 1.
2. D-Glucono-1,5-lactone 6-phosphate => 6-Phospho-D-gluconate. Reaction R02035 (pgl), as in step 2 of reaction sequence 1.
3. 6-Phospho-D-gluconate => 2-Dehydro-3-deoxy-6-phospho-D-gluconate. 6-Phospho-D-gluconate <=> 2-Dehydro-3-deoxy-6-phospho-D-gluconate + H2O (R02036, EC 4.2.1.12). Catalysed by phosphogluconate dehydratase: edd (DK62_2668).
4. 2-Dehydro-3-deoxy-6-phospho-D-gluconate <=> D-Glyceraldehyde 3-phosphate + Pyruvate (R05605, EC 4.1.2.14). Catalysed by 2-dehydro-3-deoxyphosphogluconate aldolase / (4S)-4-hydroxy-2-oxoglutarate aldolase: eda (DK62_2167).

Further reactions
* D-Fructose 1,6-bisphosphate <=> D-Glyceraldehyde 3-phosphate. D-Fructose 1,6-bisphosphate <=> Glycerone phosphate + D-Glyceraldehyde 3-phosphate (R01068, EC 4.1.2.13). Catalysed by fructose-bisphosphate aldolase, class II: fba (DK62_2582).
* D-Ribose 5-phosphate <=> 5-Phospho-alpha-D-ribose 1-diphosphate. ATP + D-Ribose 5-phosphate <=> AMP + 5-Phospho-alpha-D-ribose 1-diphosphate (R01049, EC 2.7.6.1). Catalysed by ribose-phosphate pyrophosphokinase: prs (DK62_2006).
* 2-Dehydro-3-deoxy-D-gluconate => 2-Dehydro-3-deoxy-6-phospho-D-gluconate. ATP + 2-Dehydro-3-deoxy-D-gluconate <=> ADP + 2-Dehydro-3-deoxy-6-phospho-D-gluconate (R01541, EC 2.7.1.45). Catalysed by 2-dehydro-3-deoxygluconokinase: DK62_554.
* D-Xylulose 5-phosphate => D-Glyceraldehyde 3-phosphate. D-Xylulose 5-phosphate + Orthophosphate <=> Acetyl phosphate + D-Glyceraldehyde 3-phosphate + H2O (R01621, EC 4.1.2.9). Catalysed by xylulose-5-phosphate/fructose-6-phosphate phosphoketolase: DK62_3041.
* D-Fructose 1,6-bisphosphate => D-Fructose 6-phosphate. D-Fructose 1,6-bisphosphate + H2O <=> D-Fructose 6-phosphate + Orthophosphate (R00762, EC 3.1.3.11). Catalysed by fructose-1,6-bisphosphatase I: DK62_2581; fructose-1,6-bisphosphatase II / sedoheptulose-1,7-bisphosphatase: glpX (DK62_155).
* alpha-D-Glucose 6-phosphate <=> beta-D-Fructose 6-phosphate (R02740, EC 5.3.1.9). Catalysed by glucose-6-phosphate isomerase: DK62_1096.
* D-Glycerate => 2-Phospho-D-glycerate. D-Glycerate + ATP <=> 2-Phospho-D-glycerate + ADP (R08572, EC 2.7.1.165). Catalysed by glycerate 2-kinase: DK62_1031.
* D-Ribose <=> D-Ribose 5-phosphate. ATP + D-Ribose <=> ADP + D-Ribose 5-phosphate (R01051, EC 2.7.1.15). Catalysed by ribokinase: rbsK (DK62_2243).
* alpha-D-Ribose 1-phosphate <=> D-Ribose 5-phosphate (R01057, EC 5.4.2.2). Catalysed by phosphoglucomutase: pgm (DK62_1347).
* Deoxyribose <=> 2-Deoxy-D-ribose 5-phosphate. 2-Deoxy-D-ribose 5-phosphate + ADP <=> Deoxyribose + ATP (R02750, EC 2.7.1.15). Catalysed by ribokinase: rbsK.
* D-Ribose 1,5-bisphosphate => 5-Phospho-alpha-D-ribose 1-diphosphate. D-Ribose 1,5-bisphosphate + ATP <=> 5-Phospho-alpha-D-ribose 1-diphosphate + ADP (R06836, EC 2.7.4.23). Catalysed by ribose 1,5-bisphosphokinase: phnN (DK62_321).

Name of this pathway: Pentose phosphate pathway - Brucella melitensis bv. 3 Ether
KEGG pathway bmee00030
Class: Metabolism > Carbohydrate metabolism

Modules complete in this genome
* Glucuronate degradation, glucuronate => pyruvate + glyceraldehyde-3P (M00061)
* Pentose phosphate pathway (Pentose phosphate cycle) (M00004)
* PRPP biosynthesis, ribose-5P => PRPP (M00005)
* Pentose phosphate pathway, oxidative phase, glucose-6P => ribulose-5P (M00006)
* Pentose phosphate pathway, non-oxidative phase, fructose-6P => ribose-5P (M00007)
* Entner-Doudoroff pathway, glucose-6P => glyceraldehyde-3P + pyruvate (M00008)
